Glycerolipid metabolism - Ralstonia solanacearum CFBP2957
KEGG pathway rsc00561
Organism: Ralstonia solanacearum CFBP2957 (Prokaryotes > Bacteria > Betaproteobacteria > Ralstonia)
Derived from the reference map by orthology, which does not show that the pathway is active here.
Class: Metabolism > Lipid metabolism

Reactions:
1-Acyl-sn-glycerol 3-phosphate => Phosphatidate. Phosphatidate + CoA <=> 1-Acyl-sn-glycerol 3-phosphate + Acyl-CoA (R02241, EC 2.3.1.51). Catalysed by 1-acyl-sn-glycerol-3-phosphate acyltransferase: plsC (RCFBP_20735), plsC (RCFBP_20959).
Glycerol => sn-Glycerol 3-phosphate. ATP + Glycerol <=> ADP + sn-Glycerol 3-phosphate (R00847, EC 2.7.1.30). Catalysed by glycerol kinase: glpK (RCFBP_10393).
Acyl phosphate + sn-Glycerol 3-phosphate => 1-Acyl-sn-glycerol 3-phosphate. Acyl phosphate + sn-Glycerol 3-phosphate <=> 1-Acyl-sn-glycerol 3-phosphate + Orthophosphate (R12241, EC 2.3.1.275). Catalysed by acyl phosphate:glycerol-3-phosphate acyltransferase: plsY (RCFBP_10850).
1,2-Diacyl-sn-glycerol => Phosphatidate. ATP + 1,2-Diacyl-sn-glycerol <=> ADP + Phosphatidate (R02240, EC 2.7.1.107). Catalysed by diacylglycerol kinase (ATP): dgkA (RCFBP_11304).
1,2-Diacyl-sn-glycerol => 1,2-Diacyl-3-alpha-D-glucosyl-sn-glycerol. UDP-glucose + 1,2-Diacyl-sn-glycerol <=> UDP + 1,2-Diacyl-3-alpha-D-glucosyl-sn-glycerol (R10850, EC 2.4.1.337). Catalysed by 1,2-diacylglycerol 3-alpha-glucosyltransferase/glucuronosyltransferase: RCFBP_11305.
D-Glyceraldehyde <=> D-Glycerate. D-Glyceraldehyde + NAD+ + H2O <=> D-Glycerate + NADH + H+ (R01752, EC 1.2.1.3). Catalysed by aldehyde dehydrogenase (NAD+): RCFBP_11081, RCFBP_11892.
D-Glycerate => 2-Phospho-D-glycerate. D-Glycerate + ATP <=> 2-Phospho-D-glycerate + ADP (R08572, EC 2.7.1.165). Catalysed by glycerate 2-kinase: ttuD (RCFBP_10195), ttuD (RCFBP_20996).
Glycerol <=> D-Glyceraldehyde. Glycerol + NADP+ <=> D-Glyceraldehyde + NADPH + H+ (R01041, EC 1.1.1.2). Catalysed by alcohol dehydrogenase (NADP+): RCFBP_11285, RCFBP_20799.
Acyl-[acyl-carrier protein] => Acyl phosphate. Acyl-[acyl-carrier protein] + Orthophosphate <=> Acyl phosphate + Acyl-carrier protein (R12240, EC 2.3.1.274). Catalysed by phosphate acyltransferase: plsX (RCFBP_20429).
